One subsystem of gapseq_com (YunliEricHsieh/IMIC), a genome-scale metabolic model of an organism or community that the file does not name: 7 reactions and 4 genes.
The model file names no subsystems; reactions are grouped by the subsystem or pathway that their identifiers have in BiGG, VMH, KEGG or MetaCyc, so a group may be only a fragment of its pathway.

- PPi-c0 + alpha-Aminoadipoyl-C6-AMP-c0 -> L-2-Aminoadipate-c0 + ATP-c0 in the c 8. L-2-aminoadipate-6-semialdehyde:NAD(P)+ 6-oxidoreductase, no gene assigned.
- 2-Oxoglutarate-c0 + L-2-Aminoadipate-c0 -> 2-Oxoadipate-c0 + L-Glutamate-c0 in the c 8. L-2-aminoadipate:2-oxoglutarate aminotransferase, encoded by HLX50_03305 or HLX50_10805.
- 2-Oxoadipate-c0 + L-Glutamate-c0 -> 2-Oxoglutarate-c0 + L-2-Aminoadipate-c0 in the c 8. L-2-aminoadipate:2-oxoglutarate aminotransferase, encoded by HLX50_21900.
- 2 H+-c0 + NADH-c0 + L-2-Aminoadipate-c0 -> NAD-c0 + H2O-c0 + 2-Aminoadipate 6-semialdehyde-c0 in the c 8. L-2-Aminoadipate-6-semialdehyde:NAD+ 6-oxidoreductase, no gene assigned.
- NAD-c0 + H2O-c0 + 2-Aminoadipate 6-semialdehyde-c0 -> 2 H+-c0 + NADH-c0 + L-2-Aminoadipate-c0 in the c 8. L-2-Aminoadipate-6-semialdehyde:NAD+ 6-oxidoreductase, no gene assigned.
- 2 H+-c0 + L-2-Aminoadipate-c0 + NADPH-c0 -> NADP-c0 + H2O-c0 + 2-Aminoadipate 6-semialdehyde-c0 in the c 8. L-2-Aminoadipate-6-semialdehyde:NADP+ 6-oxidoreductase, encoded by HLX50_08110.
- NADP-c0 + H2O-c0 + 2-Aminoadipate 6-semialdehyde-c0 -> 2 H+-c0 + L-2-Aminoadipate-c0 + NADPH-c0 in the c 8. L-2-Aminoadipate-6-semialdehyde:NADP+ 6-oxidoreductase, no gene assigned.

Genes: HLX50_03305, HLX50_10805, HLX50_21900, HLX50_08110

Subsystem: L-lysine degradation II (L-pipecolate pathway)